Exchange and demand reactions in Achromobacter xylosoxidans
Subsystem of Achromobacter xylosoxidans G1413 (cristalzucsd/Achromobacter_xylosoxidans), a genome-scale metabolic model of Achromobacter xylosoxidans. It holds 356 reactions.

Boundary reactions, extracellular, both ways: Phosphate; CO2; Iron (Fe3+); H+; Manganese; Succinate; Fe2+; Zinc; Magnesium; Calcium; Nickel; Copper; Selenate; Co2+; H2O; Molybdate; Sulfate; Ammonium; Potassium; Sodium; Chloride; O2; Tungstate; Selenite.
Boundary reactions, extracellular, leaves the system: L-Methionine; L-Methionine Sulfoxide; N-Acetyl-D-glucosamine; Cellobiose; L-Carnitine; Hypoxanthine; L-Isoleucine; Choline; L-Lactate; L-Leucine; D-Gluconate; Nitrate; Ornithine; L-Glutamine; L-Proline; Glycerol; D-Mannose; Adenine; 4-Aminobutanoate; Acetate; 2-Oxoglutarate; L-Alanine; L-Arginine; L-Aspartate; Pyruvate; Thymidine; D-Ribose; L-Tyrosine; Cytidine; Deoxycytidine; Fumarate; D-Sorbitol; L-Glutamate; Guanine; Biotin; Putrescine; Spermidine; Thymine; Xanthosine; D-Glucose; Allantoin; Uracil; L-Valine; Xanthine; Deoxyguanosine; L-Arabinose; D-Fructose; D-Galactose; D-Xylose; Deoxyuridine; Formate; Glycine; Hydrogen; L-Lysine; L-Serine; Thiamin; L-Tryptophan; Deoxyinosine; FMN; Oxidized glutathione; Trimethylamine N-oxide; Acetaldehyde; Melibiose; Sucrose; Trehalose; Hexadecenoate (n-C16:1); D-Lactate; Tetradecenoate (n-C14:1); Hydrogen sulfide; Reduced glutathione; Meso-2,6-Diaminoheptanedioate; N-Acetylneuraminate; AMP; Dihydroxyacetone; L-Fucose; D-Methionine; L-tartrate; Taurine; Maltopentaose; D-Glyceraldehyde; D-Glucuronate; NMN; Urea; D-Fructose 6-phosphate; L-Rhamnose; Tetradecanoate (n-C14:0); Glycolate; D-Glucose 6-phosphate; 2-Dehydro-3-deoxy-D-gluconate; S-Methyl-L-methionine; D-Galactarate; L-Idonate; Indole; 3-hydroxycinnamic acid; Acetoacetate; N-Acetyl-D-mannosamine; D-Galacturonate; Adenosine; Inosine; Glycerol 3-phosphate; Butyrate (n-C4:0); Lactose; Octadecanoate (n-C18:0); Cob(I)alamin; Nicotinate; Deoxyadenosine; D-Serine; D-Glucosamine 6-phosphate; 1,5-Diaminopentane; Octadecenoate (n-C18:1); Cyanate; D-Galactonate; Glycine betaine; Sulfite; L-Ascorbate; Beta-Alanine; Agmatine; Myo-Inositol hexakisphosphate; Phosphonate; Hexanoate (n-C6:0); L-Lyxose; N-Acetylmuramate; Decanoate (n-C10:0); D-Allose; Octanoate (n-C8:0); Gamma-butyrobetaine; L-Xylulose; GDP; GTP; Trimethylamine; D-Fructuronate; Maltotriose; Cobinamide; Aerobactin; Coprogen; Methane; Adenosylcobalamin; Propionate (n-C3:0); Nitric oxide; Flavin adenine dinucleotide oxidized; Methanol; Fe(III)dicitrate; Fe(III)hydroxamate; Ferrichrome; Fe-enterobactin; Generic ferrioxamine-Fe-III; 3 AMP; Guanosine 3 phosphate; 3 UMP; (R)-Glycerate.
Boundary reactions, extracellular, leaves the system: (enterobacterial common antigen)x4 core oligosaccharide lipid A; D-Malate; Mercury charged 2; Protoheme; Methanesulfonate; 2',3'-Cyclic AMP; 2',3'-Cyclic GMP; 2',3'-Cyclic UMP; Sulfoacetate; Butanesulfonate; Ethanesulfonate; Tyramine; IMP; Fe(III)hydoxamate, unloaded; 2,3-diaminopropionate; Cadmium; Enterochelin; Ferrichrome minus Fe(III); Cys Gly; N,N'-diacetylchitobiose; GMP; Hydrogen peroxide; UMP; Pyridoxamine; Fructoselysine; Phosphoethanolamine KDO(2)-lipid (A); Hepta-acylated core oligosaccharide lipid A (E. coli); Ethanolamine; Hexadecanoate (n-C16:0); D-Glucarate; D-Alanine; D-Mannitol; Maltose; (R)-Pantothenate; L-Asparagine; Citrate; L-Malate; D-Glucosamine; Myo-Inositol; L-Phenylalanine; L-Threonine; Uridine; Dodecanoate (n-C12:0); Alpha-D-Ribose 5-phosphate; Glycerol 2-phosphate; Hepta-acylated KDO(2)-lipid (A); CMP; Maltohexaose; Cytosine; Ethanol; Sn-Glycero-3-phosphoethanolamine; Phenylacetaldehyde; L-Histidine; Dimethyl sulfoxide; (S)-Propane-1,2-diol; Phenylpropanoate; N-Acetyl-D-glucosamine 1-phosphate; Galactitol; D-Glucuronate 1-phosphate; L-Threonine O-3-phosphate; Formaldehyde; Pyridoxine; N-Acetyl-D-galactosamine; Sulfur dioxide; Dimethyl sulfide; N-Acetyl-D-galactosamine 1-phosphate; Hydrogen cyanide; Phosphotyrosine; UDP-N-acetyl-D-glucosamine; UDP-N-acetyl-D-galactosamine; UDPglucose; UDPgalactose; UDP-D-glucuronate; 1,4-alpha-D-glucan; O-Phospho-L-serine; Xanthosine 5'-phosphate; DAMP; DIMP C10H12N4O7P; Isethionic acid; Arsenite; Thiocyanate; Ferric 2,3-dihydroxybenzoylserine; Ferroxamine minus Fe(3); Sn-Glycero-3-phosphocholine; Glycerophosphoglycerol; Sn-Glycero-3-phospho-1-inositol; Glycerophosphoserine; Phenethylamine; 3,4-Dihydroxyphenylacetaldehyde; L-Cysteine; Guanosine; Orotate; 2(alpha-D-Mannosyl)-D-glycerate; L-methionine-R-sulfoxide; DGMP; 4-Hydroxyphenylacetaldehyde; 3-(3-hydroxy-phenyl)propionate; D-Mannose 6-phosphate; Thiosulfate; Nitrous oxide; Maltotetraose; D-Alanyl-D-alanine; DTMP; Lipoate; Pyridoxal; D-Glucose 1-phosphate; L-Prolinylglycine; Beta D-Galactose; DUMP; (R)-Propane-1,2-diol; Superoxide anion; Alpha-D-Galactose 1-phosphate; DCMP; 2',3'-Cyclic CMP; 3 CMP; Urate; Shikimate; Coprogen unloaded (no Fe(III)); Silver; D-Cysteine; O-Acetyl-L-serine; Cu+; Aerobactin minus Fe3; Dopamine; D-tartrate; L-Galactonate; L-Homoserine; D-Carnitine; L-alanine-D-glutamate-meso-2,6-diaminoheptanedioate-D-alanine; 5-Dehydro-D-gluconate; L-alanine-D-glutamate-meso-2,6-diaminoheptanedioate; Psicoselysine; N-Acetyl-D-glucosamine(anhydrous)N-Acetylmuramic acid; Propanal; L-alanine-D-glutamate; 5-Methylthio-D-ribose; L-alanine-L-glutamate; Tetracycline; Minocycline; Arbutin; D-Xylonate; (2R,4S)-2-methyl-2,3,3,4-tetrahydroxytetrahydrofuran; Doxorubicin; 2,3-Dihydroxypropane-1-sulfonate; Cesium ion; Fusidic acid; Methylphosphonic acid; Chloramphenicol; Novobiocin; 2 Deoxy D glucose.
Boundary reactions, extracellular, leaves the system: Sulphoquinovose; 4-aminobenzoyl-glutamate; Rifampin; 1-O-methyl-Beta-D-glucuronate; Quinate; 3-Hydroxypropanoate; 2-Oxobutanoate; Glyoxylate; Glycogen; Gamma-glutamyl-gamma aminobutyric acid; 4-Hydroxybenzoate; Oxalate; N-Acetyl-L-glutamate; D-Glutamate; L-Citrulline; Hydroxylamine; Gly asp L; Gly glu L; L alanylglycine; Gly pro L; Ala L asp L; Ala Gln; Ala L glu L; Ala His; Ala Leu; Ala L Thr L; Gly asn L; Gly Gln; Gly Met; Met L ala L.
Boundary reactions, cytoplasm, leaves the system: Uracil.
Boundary reactions, extracellular, closed by default: Nitrite.